Genome-scale model of Yarrowia lipolytica W29 (yhong075-sketch/iyali26_gem): beta-Alanine metabolism
Organism: Yarrowia lipolytica
7 reactions and 11 genes.

- H2O [cytoplasm] + spermidine [cytoplasm] + ubiquinone-9 [mitochondria] → 4-aminobutanal [cytoplasm] + trimethylenediamine [cytoplasm] + ubiquinol-9 [mitochondria]. deoxyhypusine synthase, cytosolic/mitochondrial (EC 1.5.99.6, 2.5.1.46), encoded by COBRAProtein270 [YALI1B01084g].
- H2O + oxygen + trimethylenediamine → ammonium + 3-aminopropanal + hydrogen peroxide in the cytoplasm. primary-amine oxidase (EC 1.4.3.-), encoded by YALI1_C25512g [YALI1C25512g] or YALI1_C31510g [YALI1C31510g]. KEGG R04027; MetaNetX MNXR101975.
- H2O + NAD + 3-aminopropanal → NADH + beta-alanine in the cytoplasm. aldehyde dehydrogenase (3-aminopropanal, NAD) (EC 1.2.1.3, 1.2.1.-, 1.2.1.19, 1.2.1.5), encoded by YALI1_C04093g [YALI1C04093g] or YALI1_D10197g [YALI1D10197g] or COBRAProtein147 [YALI1E00588g] or YALI1_F06858g [YALI1F06858g]. MetaNetX MNXR152951.
- H2O + NAD + 3-aminopropanal → NADH + beta-alanine in the cytoplasm. 3-aminopropanal:NAD+ oxidoreductase (EC 1.2.1.-, 1.2.1.19, 1.2.1.3, 1.2.1.5), encoded by YALI1_D10197g [YALI1D10197g] or YALI1_F06858g [YALI1F06858g] or YALI1_B02194g [YALI1B02194g] or YALI1_C04093g [YALI1C04093g] or COBRAProtein147 [YALI1E00588g] or YALI1_F31215g [YALI1F31215g]. Rhea 30695, 30696; KEGG R00904; MetaNetX MNXR152952.
- H2O + NAD + 3-aminopropanal → NADH + beta-alanine in the cytoplasm. 3-aminopropanal:NAD+ oxidoreductase (EC 1.2.1.-, 1.2.1.19, 1.2.1.3, 1.2.1.5), encoded by YALI1_B02194g [YALI1B02194g] or YALI1_C04093g [YALI1C04093g] or COBRAProtein147 [YALI1E00588g] or YALI1_F31215g [YALI1F31215g]. Rhea 30695, 30696; KEGG R00904; MetaNetX MNXR152952.
- L-aspartate → carbon dioxide + beta-alanine in the cytoplasm. L-aspartate 1-carboxy-lyase (beta-alanine-forming) (EC 4.1.1.15), encoded by YALI1_F11827g [YALI1F11827g] or YALI1_C23902g [YALI1C23902g]. Rhea 19497, 19498; KEGG R00489; MetaNetX MNXR96077.
- H2O + oxygen + spermidine → hydrogen peroxide + trimethylenediamine + 4-Aminobutyraldehyde in the cytoplasm. Spermidine:(acceptor) oxidoreductase (EC 2.5.1.46), encoded by COBRAProtein270 [YALI1B01084g]. Rhea 25820, 25821; KEGG R01914; MetaNetX MNXR104481.